One subsystem of AGORA2 Escherichia coli UMN026, a genome-scale metabolic model of Escherichia coli UMN026, version 2.01: 17 reactions and 9 genes.

reaction | equation | compartment | EC | gene rule | PMID
8-amino-7-oxononanoate synthase | L-alanine + H+ + Pimeloyl-CoA ⇌ 8-Amino-7-oxononanoate + CO2 + CoA | cytosol | 2.3.1.47 | - | -
adenosylmethionine-8-amino-7-oxononanoate transaminase | 8-Amino-7-oxononanoate + S-Adenosyl-L-methionine ⇌ S-Adenosyl-4-methylthio-2-oxobutanoate + 7,8-Diaminononanoate | cytosol | 2.6.1.62 | 585056.7.1111.peg | -
dethiobiotin synthase | ATP + CO2 + 7,8-Diaminononanoate → ADP + Dethiobiotin + 3 H+ + phosphate | cytosol | 6.3.3.3 | 585056.7.1115.peg or 585056.7.2065.peg | -
Biotin synthase | S-Adenosyl-L-methionine + Dethiobiotin + Sulfur → Biotin + 5-Deoxyadenosine + H+ + L-methionine | cytosol | 2.8.1.6 | 585056.7.1112.peg | -
Biotin sulfoxide reductase | d-biotin d-sulfoxide + H+ + NADH → Biotin + H2O + NAD+ | cytosol | 1.-.-.- | ECUMN_4063 | -
Biotin sulfoxide reductase | d-biotin d-sulfoxide + H+ + NADPH → Biotin + H2O + NADP+ | cytosol | 1.-.-.- | ECUMN_4063 | -
biotin-carboxyl-carrier-protein:carbon-dioxide ligase (ADP-forming) | Holocarboxylase (biotin covalent bound to Lys residue of apoC) + ATP + Bicarbonate → ADP + Carboxybiotin-carboxyl-carrier protein + H+ + phosphate | cytosol | - | ECUMN_3730 and ECUMN_4499 and unknown gene and ECUMN_3729 | -
Malonyl-CoA methyltransferase BioC | S-Adenosyl-L-methionine + Malonyl-CoA → S-Adenosyl-L-homocysteine + Malonyl-CoA methyl ester | cytosol | 2.1.1.197 | - | -
Malonyl-CoA condensation catalyzed by FabH | H+ + Malonyl-[acyl-carrier protein] + Malonyl-CoA methyl ester → 3-ketoglutaryl-ACP methyl ester + CO2 + CoA | cytosol | - | - | -
3-ketoacyl-ACP-reductase (FabG) | 3-ketoglutaryl-ACP methyl ester + H+ + NADPH → 3-hydroxyglutaryl-ACP methyl ester + NADP+ | cytosol | - | - | -
3-hydroxyacyl-ACP-dehydratase (FabZ) | 3-hydroxyglutaryl-ACP methyl ester → Enoylglutaryl-ACP methyl ester + H2O | cytosol | - | - | -
Enoyl-ACP-reductase (FabI) | Enoylglutaryl-ACP methyl ester + H+ + NADPH → Glutaryl-ACP methyl ester + NADP+ | cytosol | - | - | -
Glutaryl-ACP condensation catalyzed by FabB or FabF | Glutaryl-ACP methyl ester + H+ + Malonyl-[acyl-carrier protein] → 3-ketopimeloyl-ACP methyl ester + acyl carrier protein + CO2 | cytosol | - | - | -
3-ketoacyl-ACP-reductase (FabG) | 3-ketopimeloyl-ACP methyl ester + H+ + NADPH → 3-hydroxypimeloyl-ACP methyl ester + NADP+ | cytosol | - | - | -
3-hydroxyacyl-ACP-dehydratase (FabZ) | 3-hydroxypimeloyl-ACP methyl ester → Enoylpimeloyl-ACP methyl ester + H2O | cytosol | - | - | -
Enoyl-ACP-reductase (FabI) | Enoylpimeloyl-ACP methyl ester + H+ + NADPH → NADP+ + Pimeloyl-ACP methyl ester | cytosol | - | - | -
Cleavage of ester from pimeloyl-ACP methyl ester (BioH) | H2O + Pimeloyl-ACP methyl ester → H+ + methanol + Pimeloyl-ACP | cytosol | 3.1.1.85 | 585056.7.4044_4.peg | -

Subsystem: Biotin metabolism